One subsystem of EMBL GEMs Clostridium pasteurianum BC1, a genome-scale metabolic model of Clostridium pasteurianum BC1: 93 reactions and 42 genes.
The model file names no subsystems; reactions are grouped by the subsystem or pathway that their identifiers have in BiGG, VMH, KEGG or MetaCyc, so a group may be only a fragment of its pathway.

1. 1,2 diacylglycerol transport via flipping (periplasm to cytoplasm, n-C12:0)
   1,2-Diacyl-sn-glycerol (didodecanoyl, n-C12:0) [periplasm] => 1,2-Diacyl-sn-glycerol (didodecanoyl, n-C12:0) [cytosol]

2. 1,2 diacylglycerol transport via flipping (periplasm to cytoplasm, n-C14:0)
   1,2-Diacyl-sn-glycerol (ditetradecanoyl, n-C14:0) [periplasm] => 1,2-Diacyl-sn-glycerol (ditetradecanoyl, n-C14:0) [cytosol]

3. 1,2 diacylglycerol transport via flipping (periplasm to cytoplasm, n-C16:0)
   1,2-Diacyl-sn-glycerol (dihexadecanoyl, n-C16:0) [periplasm] => 1,2-Diacyl-sn-glycerol (dihexadecanoyl, n-C16:0) [cytosol]

4. 1,2 diacylglycerol transport via flipping (periplasm to cytoplasm, n-C16:1)
   1,2-Diacyl-sn-glycerol (dihexadec-9-enoyl, n-C16:1) [periplasm] => 1,2-Diacyl-sn-glycerol (dihexadec-9-enoyl, n-C16:1) [cytosol]

5. 1,2 diacylglycerol transport via flipping (periplasm to cytoplasm, n-C18:0)
   1,2-Diacyl-sn-glycerol (dioctadecanoyl, n-C18:0) [periplasm] => 1,2-Diacyl-sn-glycerol (dioctadecanoyl, n-C18:0) [cytosol]

6. 1,2 diacylglycerol transport via flipping (periplasm to cytoplasm, n-C18:1)
   1,2-Diacyl-sn-glycerol (dioctadec-11-enoyl, n-C18:1) [periplasm] => 1,2-Diacyl-sn-glycerol (dioctadec-11-enoyl, n-C18:1) [cytosol]

7. 2-Acyl-sn-glycero-3-phosphoethanolamine (n-C12:0) transporter via facilitated diffusion (periplasm)
   2-Acyl-sn-glycero-3-phosphoethanolamine (n-C12:0) [periplasm] => 2-Acyl-sn-glycero-3-phosphoethanolamine (n-C12:0) [cytosol]

8. 2-Acyl-sn-glycero-3-phosphoethanolamine (n-C14:0) transporter via facilitated diffusion (periplasm)
   2-Acyl-sn-glycero-3-phosphoethanolamine (n-C14:0) [periplasm] => 2-Acyl-sn-glycero-3-phosphoethanolamine (n-C14:0) [cytosol]

9. 2-Acyl-sn-glycero-3-phosphoethanolamine (n-C14:1) transporter via facilitated diffusion (periplasm)
   2-Acyl-sn-glycero-3-phosphoethanolamine (n-C14:1) [periplasm] => 2-Acyl-sn-glycero-3-phosphoethanolamine (n-C14:1) [cytosol]

10. 2-Acyl-sn-glycero-3-phosphoethanolamine (n-C16:0) transporter via facilitated diffusion (periplasm)
   2-Acyl-sn-glycero-3-phosphoethanolamine (n-C16:0) [periplasm] => 2-Acyl-sn-glycero-3-phosphoethanolamine (n-C16:0) [cytosol]

11. 2-Acyl-sn-glycero-3-phosphoethanolamine (n-C16:1) transporter via facilitated diffusion (periplasm)
   2-Acyl-sn-glycero-3-phosphoethanolamine (n-C16:1) [periplasm] => 2-Acyl-sn-glycero-3-phosphoethanolamine (n-C16:1) [cytosol]

12. 2-Acyl-sn-glycero-3-phosphoethanolamine (n-C18:0) transporter via facilitated diffusion (periplasm)
   2-Acyl-sn-glycero-3-phosphoethanolamine (n-C18:0) [periplasm] => 2-Acyl-sn-glycero-3-phosphoethanolamine (n-C18:0) [cytosol]

13. 2-Acyl-sn-glycero-3-phosphoethanolamine (n-C18:1) transporter via facilitated diffusion (periplasm)
   2-Acyl-sn-glycero-3-phosphoethanolamine (n-C18:1) [periplasm] => 2-Acyl-sn-glycero-3-phosphoethanolamine (n-C18:1) [cytosol]

14. 2DHGLCNkt tpp
   H+ [periplasm] + 2-Dehydro-D-gluconate [periplasm] => H+ [cytosol] + 2-Dehydro-D-gluconate [cytosol]
   Genes: WP_015614857.1

15. 3,4DHBZ1t LPAREN pp RPAREN
   H+ [periplasm] + 3,4-Dihydroxybenzoate [periplasm] <=> H+ [cytosol] + 3,4-Dihydroxybenzoate [cytosol]
   Genes: WP_015614060.1

16. H+/Isovalerate symport (periplasm)
   H+ [periplasm] + 3-Methylbutanoic acid [periplasm] => H+ [cytosol] + 3-Methylbutanoic acid [cytosol]

17. 4-hydroxybenzoaldehyde transport in via proton symport  (periplasm)
   H+ [periplasm] + 4-Hydroxybenzaldehyde [periplasm] => H+ [cytosol] + 4-Hydroxybenzaldehyde [cytosol]

18. 4 hydroxyphenylacetate transport in via proton symport periplasm
   H+ [periplasm] + 4-Hydroxyphenylacetate [periplasm] => H+ [cytosol] + 4-Hydroxyphenylacetate [cytosol]
   Genes: WP_015616433.1

19. 4-hydroxy-L-threonine transport
   H+ [periplasm] + 4-Hydroxy-L-threonine [periplasm] <=> 4-Hydroxy-L-threonine [cytosol] + H+ [cytosol]

20. 5-Dehydro-D-gluconate transport via proton symport, reversible (periplasm)
   5-Dehydro-D-gluconate [periplasm] + H+ [periplasm] <=> 5-Dehydro-D-gluconate [cytosol] + H+ [cytosol]
   Genes: WP_015617813.1

21. Acetate reversible transport via proton symport (periplasm)
   Acetate [periplasm] + H+ [periplasm] <=> Acetate [cytosol] + H+ [cytosol]

22. Adenine transport via proton symport (reversible) (periplasm)
   Adenine [periplasm] + H+ [periplasm] <=> Adenine [cytosol] + H+ [cytosol]
   Genes: WP_015615406.1

23. L-arabinose transport via proton antiport (periplasm)
   L-Arabinose [cytosol] + H+ [periplasm] => H+ [cytosol] + L-Arabinose [periplasm]
   Genes: WP_015617053.1

24. Arginine/agmatine antiport (periplasm)
   Agmatine [cytosol] + L-Arginine [periplasm] <=> L-Arginine [cytosol] + Agmatine [periplasm]
   Genes: WP_015614786.1

25. Arsenite transporter via sodium antiport (periplasm)
   Arsenite [cytosol] + Sodium [periplasm] => Sodium [cytosol] + Arsenite [periplasm]
   Genes: WP_015613981.1

26. Butyrate transport via proton symport, reversible (periplasm)
   Butyrate (n-C4:0) [periplasm] + H+ [periplasm] <=> Butyrate (n-C4:0) [cytosol] + H+ [cytosol]

27. Benzaldehyde transport in via proton symport (periplasm)
   H+ [periplasm] + Benzaldehyde [periplasm] => H+ [cytosol] + Benzaldehyde [cytosol]

28. Cellobiose transport via PEPPyr PTS
   Phosphoenolpyruvate [cytosol] + Cellobiose [extracellular space] => Pyruvate [cytosol] + 6pgg c [cytosol]
   Genes: WP_015615766.1 and WP_015617445.1 and WP_041710813.1

29. CO2 transporter via diffusion (periplasm)
   CO2 [periplasm] <=> CO2 [cytosol]
   Genes: none (spontaneous)

30. Ethanol reversible transport via diffusion (periplasm)
   Ethanol [periplasm] <=> Ethanol [cytosol]
   Genes: none (spontaneous)

31. Fatty-acid--CoA ligase (isobutanoate transport via vectoral Co-A coupling)
   ATP [cytosol] + CoA [cytosol] + H+ [periplasm] + Isobutyrate [periplasm] => AMP [cytosol] + H+ [cytosol] + Diphosphate [cytosol] + Isobutyryl-CoA [cytosol]
   Genes: WP_015617031.1

32. Fatty-acid--CoA ligase (butanoate transport via vectoral Co-A coupling)
   ATP [cytosol] + CoA [cytosol] + Butyrate (n-C4:0) [periplasm] + H+ [periplasm] => AMP [cytosol] + Butanoyl-CoA [cytosol] + H+ [cytosol] + Diphosphate [cytosol]
   Genes: WP_015617031.1

33. Fatty-acid--CoA ligase (isovalerate transport via vectoral Co-A coupling)
   ATP [cytosol] + CoA [cytosol] + H+ [periplasm] + 3-Methylbutanoic acid [periplasm] => AMP [cytosol] + H+ [cytosol] + Diphosphate [cytosol] + Isovaleryl-CoA [cytosol]
   Genes: WP_015617031.1

34. Iron (II) transport via ABC system (GTP) (periplasm)
   GTP [cytosol] + H2O [cytosol] + Fe2+ [periplasm] => Fe2+ [cytosol] + GDP [cytosol] + H+ [cytosol] + Phosphate [cytosol]
   Genes: WP_015616033.1

35. Iron (III) transport via ABC system (GTP) (periplasm)
   GTP [cytosol] + H2O [cytosol] + Fe3+ [periplasm] => Fe3+ [cytosol] + GDP [cytosol] + H+ [cytosol] + Phosphate [cytosol]
   Genes: WP_015616033.1

36. D-fructuronate transport via proton symport, reversible (periplasm)
   D-Fructuronate [periplasm] + H+ [periplasm] <=> D-Fructuronate [cytosol] + H+ [cytosol]

37. D-gluconate transport via proton symport, reversible (periplasm)
   D-Gluconate [periplasm] + H+ [periplasm] <=> D-Gluconate [cytosol] + H+ [cytosol]
   Genes: WP_015617813.1 or WP_041710956.1

38. D-glucuronate transport via proton symport, reversible (periplasm)
   D-Glucuronate [periplasm] + H+ [periplasm] <=> D-Glucuronate [cytosol] + H+ [cytosol]
   Genes: WP_015617701.1

39. Glycerol transport via channel (periplasm)
   Glycerol [cytosol] <=> Glycerol [periplasm]
   Genes: none (spontaneous)

40. Guanine transport in via proton symport (periplasm)
   Guanine [periplasm] + H+ [periplasm] => Guanine [cytosol] + H+ [cytosol]
   Genes: WP_015615406.1

41. H2O transport via diffusion (periplasm)
   H2O [periplasm] <=> H2O [cytosol]
   Genes: none (spontaneous)

42. Hydrogen transport diffusion (periplasm)
   H2 [periplasm] <=> H2 [cytosol]
   Genes: none (spontaneous)

43. L-histidine reversible transport via proton symport (periplasm)
   H+ [periplasm] + L-Histidine [periplasm] <=> H+ [cytosol] + L-Histidine [cytosol]
   Genes: WP_015613914.1

44. Hypoxanthine transport in via proton symport (periplasm)
   H+ [periplasm] + Hypoxanthine [periplasm] => H+ [cytosol] + Hypoxanthine [cytosol]
   Genes: WP_015615406.1

45. L-idonate transport via proton symport, reversible (periplasm), EC 3.6.3
   H+ [periplasm] + L-Idonate [periplasm] <=> H+ [cytosol] + L-Idonate [cytosol]
   Genes: WP_015617813.1

46. L-cysteate transport via ABC system (periplasm)
   ATP [cytosol] + H2O [cytosol] + L-Cysteate [periplasm] => ADP [cytosol] + H+ [cytosol] + Phosphate [cytosol] + L-Cysteate [cytosol]
   Genes: WP_015617335.1 and WP_015617336.1 and WP_080648397.1

47. L-leucine reversible transport via proton symport (periplasm)
   H+ [periplasm] + L-Leucine [periplasm] <=> H+ [cytosol] + L-Leucine [cytosol]

48. Methanol reversible transport via diffusion (periplasm)
   Methanol [periplasm] <=> Methanol [cytosol]
   Genes: none (spontaneous)

49. Methanesulfonate transport via ABC system (periplasm)
   ATP [cytosol] + H2O [cytosol] + Methanesulfonate [periplasm] => ADP [cytosol] + H+ [cytosol] + Methanesulfonate [cytosol] + Phosphate [cytosol]
   Genes: WP_015617335.1 and WP_015617336.1 and WP_080648397.1

50. Oxalate:Formate antiporter (periplasm)
   Formate [cytosol] + Oxalate [periplasm] <=> Oxalate [cytosol] + Formate [periplasm]
   Genes: WP_015615072.1

51. Phosphatidate transport via ABC system (n-C12:0, periplasm)
   ATP [cytosol] + H2O [cytosol] + 1,2-didodecanoyl-sn-glycerol 3-phosphate [cytosol] => ADP [cytosol] + H+ [cytosol] + Phosphate [cytosol] + 1,2-didodecanoyl-sn-glycerol 3-phosphate [periplasm]
   Genes: WP_015614865.1 or WP_051115705.1

52. Phosphatidate transport via ABC system (n-C14:0, periplasm)
   ATP [cytosol] + H2O [cytosol] + 1,2-ditetradecanoyl-sn-glycerol 3-phosphate [cytosol] => ADP [cytosol] + H+ [cytosol] + Phosphate [cytosol] + 1,2-ditetradecanoyl-sn-glycerol 3-phosphate [periplasm]
   Genes: WP_015614865.1 or WP_051115705.1

53. Phosphatidate transport via ABC system (n-C16:0, periplasm)
   ATP [cytosol] + H2O [cytosol] + 1,2-dihexadecanoyl-sn-glycerol 3-phosphate [cytosol] => ADP [cytosol] + H+ [cytosol] + Phosphate [cytosol] + 1,2-dihexadecanoyl-sn-glycerol 3-phosphate [periplasm]
   Genes: WP_015614865.1 or WP_051115705.1

54. Phosphatidate transport via ABC system (n-C16:1, periplasm)
   ATP [cytosol] + H2O [cytosol] + 1,2-dihexadec-9-enoyl-sn-glycerol 3-phosphate [cytosol] => ADP [cytosol] + H+ [cytosol] + Phosphate [cytosol] + 1,2-dihexadec-9-enoyl-sn-glycerol 3-phosphate [periplasm]
   Genes: WP_015614865.1 or WP_051115705.1

55. Phosphatidate transport via ABC system (n-C18:0, periplasm)
   ATP [cytosol] + H2O [cytosol] + 1,2-dioctadecanoyl-sn-glycerol 3-phosphate [cytosol] => ADP [cytosol] + H+ [cytosol] + Phosphate [cytosol] + 1,2-dioctadecanoyl-sn-glycerol 3-phosphate [periplasm]
   Genes: WP_015614865.1 or WP_051115705.1

56. Phosphatidate transport via ABC system (n-C18:1, periplasm)
   ATP [cytosol] + H2O [cytosol] + 1,2-dioctadec-11-enoyl-sn-glycerol 3-phosphate [cytosol] => ADP [cytosol] + H+ [cytosol] + Phosphate [cytosol] + 1,2-dioctadec-11-enoyl-sn-glycerol 3-phosphate [periplasm]
   Genes: WP_015614865.1 or WP_051115705.1

57. Phosphatidylethanolamine transport via ABC system (n-C12:0, periplasm)
   ATP [cytosol] + H2O [cytosol] + Phosphatidylethanolamine (didodecanoyl, n-C12:0) [cytosol] => ADP [cytosol] + H+ [cytosol] + Phosphate [cytosol] + Phosphatidylethanolamine (didodecanoyl, n-C12:0) [periplasm]
   Genes: WP_015614865.1 or WP_015617425.1 or WP_051115705.1

58. Phosphatidylethanolamine transport via ABC system (n-C14:0, periplasm)
   ATP [cytosol] + H2O [cytosol] + Phosphatidylethanolamine (ditetradecanoyl, n-C14:0) [cytosol] => ADP [cytosol] + H+ [cytosol] + Phosphate [cytosol] + Phosphatidylethanolamine (ditetradecanoyl, n-C14:0) [periplasm]
   Genes: WP_015614865.1 or WP_051115705.1

59. Phosphatidylethanolamine transport via ABC system (n-C14:1, periplasm)
   ATP [cytosol] + H2O [cytosol] + Phosphatidylethanolamine (ditetradec-7-enoyl, n-C14:1) [cytosol] => ADP [cytosol] + H+ [cytosol] + Phosphate [cytosol] + Phosphatidylethanolamine (ditetradec-7-enoyl, n-C14:1) [periplasm]
   Genes: WP_015614865.1 or WP_051115705.1

60. Phosphatidylethanolamine transport via ABC system (n-C16:0, periplasm)
   ATP [cytosol] + H2O [cytosol] + Phosphatidylethanolamine (dihexadecanoyl, n-C16:0) [cytosol] => ADP [cytosol] + H+ [cytosol] + Phosphate [cytosol] + Phosphatidylethanolamine (dihexadecanoyl, n-C16:0) [periplasm]
   Genes: WP_015614865.1 or WP_015617425.1 or WP_051115705.1

61. Phosphatidylethanolamine transport via ABC system (n-C16:1, periplasm)
   ATP [cytosol] + H2O [cytosol] + Phosphatidylethanolamine (dihexadec-9enoyl, n-C16:1) [cytosol] => ADP [cytosol] + H+ [cytosol] + Phosphate [cytosol] + Phosphatidylethanolamine (dihexadec-9enoyl, n-C16:1) [periplasm]
   Genes: WP_015614865.1 or WP_015617425.1 or WP_051115705.1

62. Phosphatidylethanolamine transport via ABC system (n-C18:0, periplasm)
   ATP [cytosol] + H2O [cytosol] + Phosphatidylethanolamine (dioctadecanoyl, n-C18:0) [cytosol] => ADP [cytosol] + H+ [cytosol] + Phosphate [cytosol] + Phosphatidylethanolamine (dioctadecanoyl, n-C18:0) [periplasm]
   Genes: WP_015614865.1 or WP_015617425.1 or WP_051115705.1

63. Phosphatidylethanolamine transport via ABC system (n-C18:1, periplasm)
   ATP [cytosol] + H2O [cytosol] + Phosphatidylethanolamine (dioctadec-11-enoyl, n-C18:1) [cytosol] => ADP [cytosol] + H+ [cytosol] + Phosphate [cytosol] + Phosphatidylethanolamine (dioctadec-11-enoyl, n-C18:1) [periplasm]
   Genes: WP_015614865.1 or WP_015617425.1 or WP_051115705.1

64. Phosphatidylglycerol transport via ABC system (n-C14:0, periplasm)
   ATP [cytosol] + H2O [cytosol] + Phosphatidylglycerol (ditetradecanoyl, n-C14:0) [cytosol] => ADP [cytosol] + H+ [cytosol] + Phosphate [cytosol] + Phosphatidylglycerol (ditetradecanoyl, n-C14:0) [periplasm]
   Genes: WP_015614865.1 or WP_051115705.1

65. Phosphatidylglycerol transport via ABC system (n-C16:0, periplasm)
   ATP [cytosol] + H2O [cytosol] + Phosphatidylglycerol (dihexadecanoyl, n-C16:0) [cytosol] => ADP [cytosol] + H+ [cytosol] + Phosphate [cytosol] + Phosphatidylglycerol (dihexadecanoyl, n-C16:0) [periplasm]
   Genes: WP_015614865.1 or WP_051115705.1

66. Phosphatidylglycerol transport via ABC system (n-C16:1, periplasm)
   ATP [cytosol] + H2O [cytosol] + Phosphatidylglycerol (dihexadec-9-enoyl, n-C16:1) [cytosol] => ADP [cytosol] + H+ [cytosol] + Phosphate [cytosol] + Phosphatidylglycerol (dihexadec-9-enoyl, n-C16:1) [periplasm]
   Genes: WP_015614865.1 or WP_051115705.1

67. Phosphatidylglycerol transport via ABC system (n-C18:0, periplasm)
   ATP [cytosol] + H2O [cytosol] + Phosphatidylglycerol (dioctadecanoyl, n-C18:0) [cytosol] => ADP [cytosol] + H+ [cytosol] + Phosphate [cytosol] + Phosphatidylglycerol (dioctadecanoyl, n-C18:0) [periplasm]
   Genes: WP_015614865.1 or WP_051115705.1

68. Phosphatidylglycerophosphate transport via ABC system (n-C14:0, periplasm)
   ATP [cytosol] + H2O [cytosol] + Phosphatidylglycerophosphate (ditetradecanoyl, n-C14:0) [cytosol] => ADP [cytosol] + H+ [cytosol] + Phosphate [cytosol] + Phosphatidylglycerophosphate (ditetradecanoyl, n-C14:0) [periplasm]
   Genes: WP_015614865.1 or WP_051115705.1

69. Phosphatidylglycerophosphate transport via ABC system (n-C16:0, periplasm)
   ATP [cytosol] + H2O [cytosol] + Phosphatidylglycerophosphate (dihexadecanoyl, n-C16:0) [cytosol] => ADP [cytosol] + H+ [cytosol] + Phosphate [cytosol] + Phosphatidylglycerophosphate (dihexadecanoyl, n-C16:0) [periplasm]
   Genes: WP_015614865.1 or WP_015617425.1 or WP_051115705.1

70. Phosphatidylglycerophosphate transport via ABC system (n-C16:1, periplasm)
   ATP [cytosol] + H2O [cytosol] + Phosphatidylglycerophosphate (dihexadec-9-enoyl, n-C16:1) [cytosol] => ADP [cytosol] + H+ [cytosol] + Phosphate [cytosol] + Phosphatidylglycerophosphate (dihexadec-9-enoyl, n-C16:1) [periplasm]
   Genes: WP_015614865.1 or WP_015617425.1 or WP_051115705.1

71. Phosphatidylglycerophosphate transport via ABC system (n-C18:0, periplasm)
   ATP [cytosol] + H2O [cytosol] + Phosphatidylglycerophosphate (dioctadecanoyl, n-C18:0) [cytosol] => ADP [cytosol] + H+ [cytosol] + Phosphate [cytosol] + Phosphatidylglycerophosphate (dioctadecanoyl, n-C18:0) [periplasm]
   Genes: WP_015614865.1 or WP_015617425.1 or WP_051115705.1

72. Protoheme transport via ABC system (periplasm), EC 3.6.3.41
   ATP [cytosol] + H2O [cytosol] + Protoheme [cytosol] => ADP [cytosol] + H+ [cytosol] + Phosphate [cytosol] + Protoheme [periplasm]
   Genes: WP_015615492.1 and WP_015615493.1 and WP_015615496.1

73. H+/Propionate symporter (periplasm)
   H+ [periplasm] + Propionate (n-C3:0) [periplasm] => H+ [cytosol] + Propionate (n-C3:0) [cytosol]

74. L-proline reversible transport via proton symport (periplasm)
   H+ [periplasm] + L-Proline [periplasm] <=> H+ [cytosol] + L-Proline [cytosol]
   Genes: WP_015613914.1

75. Putrescine transport via ABC system (periplasm), EC 3.6.3.31
   ATP [cytosol] + H2O [cytosol] + Putrescine [periplasm] => ADP [cytosol] + H+ [cytosol] + Phosphate [cytosol] + Putrescine [cytosol]
   Genes: WP_015617594.1

76. Sucrose transport via PEP:Pyr  (periplasm)
   Phosphoenolpyruvate [cytosol] + Sucrose [periplasm] => Pyruvate [cytosol] + Sucrose 6-phosphate [cytosol]
   Genes: WP_015614361.1

77. Taurine transport via ABC system (periplasm), EC 3.6.3.36
   ATP [cytosol] + H2O [cytosol] + Taurine [periplasm] => ADP [cytosol] + H+ [cytosol] + Phosphate [cytosol] + Taurine [cytosol]
   Genes: (WP_015616754.1 and WP_015617197.1 and WP_015617205.1) or (WP_015617335.1 and WP_015617336.1 and WP_080648397.1)

78. Toluene transport via diffusion
   Toluene [periplasm] <=> Toluene [cytosol]

79. L-tyrosine reversible transport via proton symport (periplasm)
   H+ [periplasm] + L-Tyrosine [periplasm] <=> H+ [cytosol] + L-Tyrosine [cytosol]
   Genes: WP_015613914.1

80. UHBZ1t LPAREN pp RPAREN
   H+ [periplasm] + 4-Hydroxybenzoate [periplasm] <=> 4-Hydroxybenzoate [cytosol] + H+ [cytosol]
   Genes: WP_015614060.1

81. L-valine reversible transport via proton symport (periplasm)
   H+ [periplasm] + L-Valine [periplasm] <=> H+ [cytosol] + L-Valine [cytosol]

82. Arsenate reversible transport via symport (periplasm)
   H+ [periplasm] + Arsenate [periplasm] <=> Arsenate [cytosol] + H+ [cytosol]
   Genes: WP_015616849.1

83. Arsenate transporter via sodium antiport (periplasm)
   Arsenate [cytosol] + Sodium [periplasm] => Sodium [cytosol] + Arsenate [periplasm]
   Genes: WP_015613981.1

84. L-cysteine uptake via ABC system (periplasm), EC 3.6.3.21
   ATP [cytosol] + H2O [cytosol] + L-Cysteine [periplasm] => ADP [cytosol] + L-Cysteine [cytosol] + H+ [cytosol] + Phosphate [cytosol]

85. L-cysteine export via facilitated transport
   L-Cysteine [cytosol] => L-Cysteine [periplasm]
   Genes: WP_015614472.1

86. D-arabinose transport via proton symport (periplasm)
   H+ [periplasm] + D Arabinose [periplasm] => H+ [cytosol] + D Arabinose [cytosol]

87. D-arabinose transport via proton antiport (periplasm)
   H+ [periplasm] + D Arabinose [cytosol] => H+ [cytosol] + D Arabinose [periplasm]
   Genes: WP_015616956.1 or WP_015617053.1

88. Glutathione export via ABC system (cytoplasm to periplasm)
   ATP [cytosol] + Reduced glutathione [cytosol] + H2O [cytosol] => ADP [cytosol] + H+ [cytosol] + Phosphate [cytosol] + Reduced glutathione [periplasm]

89. Reduced glutathione via ABC system (periplasm)
   ATP [cytosol] + H2O [cytosol] + Reduced glutathione [periplasm] => ADP [cytosol] + Reduced glutathione [cytosol] + H+ [cytosol] + Phosphate [cytosol]
   Genes: (WP_015614367.1 and WP_015616610.1 and WP_015617179.1 and WP_015617180.1) or (WP_015616610.1 and WP_015617178.1 and WP_015617180.1 and WP_041710801.1)

90. Lactose transport via proton aniport (periplasm)
   Lactose [cytosol] + H+ [periplasm] => H+ [cytosol] + Lactose [periplasm]
   Genes: WP_015617053.1

91. Lactose transport via proton symport (periplasm)
   H+ [periplasm] + Lactose [periplasm] <=> H+ [cytosol] + Lactose [cytosol]
   Genes: WP_015616927.1

92. Melibiose transport in via symport (periplasm)
   H+ [periplasm] + Melibiose [periplasm] => H+ [cytosol] + Melibiose [cytosol]
   Genes: WP_015614071.1

93. Melibiose transport in via antiport (periplasm)
   Melibiose [cytosol] + H+ [periplasm] => H+ [cytosol] + Melibiose [periplasm]
   Genes: WP_015617053.1

Subsystem: Transport, Inner Membrane